Aminoacyl-tRNA biosynthesis in Legionella pneumophila (strain Lens)
Subsystem of Path2Models BMID000000140486, a genome-scale metabolic model of Legionella pneumophila (strain Lens). It holds 24 reactions and 28 genes.
The model assigns no subsystems; reactions are grouped by the KEGG pathway of their KEGG reaction, so a group may be only a fragment of its pathway. Arrows are two-way because the pipeline did not curate directions.

1. 10-Formyltetrahydrofolate:L-methionyl-tRNA N-formyltransferase, EC 2.1.2.9
   (6S)-5,6,7,8-tetrahydrofolate + N-formylmethionyl-tRNA(fMet) <-> 10-formyltetrahydrofolate(2-) + Met-tRNA(Met)  (intracellular)
   Genes: lpl2517

2. L-Methionine:tRNAMet ligase (AMP-forming), EC 6.1.1.10
   H(+) + diphosphate(3-) + AMP + Met-tRNA(Met) <-> ATP + L-methionine zwitterion + tRNA(Met)  (intracellular)
   Genes: lpl1945 or lpl2795

3. L-Cysteine:tRNA(Cys) ligase (AMP-forming), EC 6.1.1.16
   H(+) + ATP + L-cysteine zwitterion + tRNA(Cys) <-> diphosphate(3-) + AMP + L-cysteinyl-tRNA(Cys)  (intracellular)
   Genes: lpl1270

4. L-glutamate:tRNA(Glu) ligase (AMP-forming), EC 6.1.1.17, 6.1.1.24
   ATP + L-glutamate + tRNA(Glu) <-> diphosphate(3-) + AMP + L-glutamyl-tRNA(Glu)  (intracellular)
   Genes: lpl1875

5. Glu-tRNA(Gln):L-glutamine amido-ligase(ADP-forming), EC 6.3.5.7
   H2O + ATP + L-glutamine zwitterion + L-glutamyl-tRNA(Glu) <-> 2 H(+) + ADP + L-glutamate + Gln-tRNA(Gln) + phosphate  (intracellular)
   Genes: lpl1699 or lpl1700 or lpl1701

6. L-Glutamine:tRNA(Gln) ligase (AMP-forming), EC 6.1.1.18
   H(+) + diphosphate(3-) + AMP + Gln-tRNA(Gln) <-> ATP + L-glutamine zwitterion + tRNA(Gln)  (intracellular)
   Genes: lpl1269

7. Asp-tRNA(Asn):L-glutamine amido-ligase (ADP-forming), EC 6.3.5.6
   H2O + ATP + L-glutamine zwitterion + L-aspartyl-tRNA(Asn) <-> 2 H(+) + ADP + L-glutamate + Asn-tRNA(Asn) + phosphate  (intracellular)
   Genes: lpl1699 or lpl1700 or lpl1701

8. L-Asparagine:tRNA(Asn) ligase (AMP-forming), EC 6.1.1.22
   H(+) + diphosphate(3-) + AMP + Asn-tRNA(Asn) <-> L-asparagine zwitterion + ATP + tRNA(Asn)  (intracellular)
   Genes: lpl2208

9. L-Isoleucine:tRNA(Ile) ligase (AMP-forming), EC 6.1.1.5
   H(+) + diphosphate(3-) + AMP + L-isoleucyl-tRNA(Ile) <-> L-isoleucine zwitterion + ATP + tRNA(Ile)  (intracellular)
   Genes: lpl0968

10. L-Histidine:tRNA(His) ligase (AMP-forming), EC 6.1.1.21
   H(+) + diphosphate(3-) + AMP + L-histidyl-tRNA(His) <-> L-histidine zwitterion + ATP + tRNA(His)  (intracellular)
   Genes: lpl1482

11. L-Phenylalanine:tRNA(Ala) ligase (AMP-forming), EC 6.1.1.20
   H(+) + diphosphate(3-) + AMP + L-phenylalanyl-tRNA(Phe) <-> ATP + tRNA(Phe) + L-phenylalanine  (intracellular)
   Genes: lpl2638 or lpl2639

12. L-Arginine:tRNA(Arg) ligase (AMP-forming), EC 6.1.1.19
   2 H(+) + diphosphate(3-) + AMP + Arg-tRNA(Arg) <-> ATP + L-argininium(1+) + tRNA(Arg)  (intracellular)
   Genes: lpl2008

13. glycine:tRNA(Gly) ligase (AMP-forming), EC 6.1.1.14
   H(+) + diphosphate(3-) + AMP + glycyl-tRNA(Gly) <-> glycine + ATP + tRNA(Gly)  (intracellular)
   Genes: lpl1804 or lpl1805

14. L-Aspartate:tRNA(Asp) ligase (AMP-forming), EC 6.1.1.12, 6.1.1.23
   ATP + L-aspartate(1-) + tRNA(Asp) <-> diphosphate(3-) + AMP + L-aspartyl-tRNA(Asn)  (intracellular)
   Genes: lpl1550

15. L-Serine:tRNA(Ser) ligase (AMP-forming), EC 6.1.1.11
   H(+) + diphosphate(3-) + AMP + L-seryl-tRNA(Ser) <-> ATP + L-serine + tRNA(Ser)  (intracellular)
   Genes: lpl0551

16. L-serine:tRNASec ligase (AMP-forming), EC 6.1.1.11
   H(+) + ATP + L-serine + tRNA(Sec) <-> diphosphate(3-) + AMP + L-seryl-tRNA(Sec)  (intracellular)
   Genes: lpl0551

17. L-Valine:tRNAVal ligase (AMP-forming), EC 6.1.1.9
   H(+) + diphosphate(3-) + AMP + L-valyl-tRNA(Val) <-> L-valine zwitterion + ATP + tRNA(Val)  (intracellular)
   Genes: lpl0756

18. L-Alanine:tRNA(Ala) ligase (AMP-forming), EC 6.1.1.7
   H(+) + diphosphate(3-) + AMP + Ala-tRNA(Ala) <-> ATP + L-alanine zwitterion + tRNA(Ala)  (intracellular)
   Genes: lpl1763

19. L-Lysine:tRNALys ligase (AMP-forming), EC 6.1.1.6
   H(+) + ATP + L-lysinium(1+) + MNXM95609 <-> diphosphate(3-) + AMP + L-lysyl-tRNA(Lys)  (intracellular)
   Genes: lpl0642 or lpl1741

20. L-Leucine:tRNA(Leu) ligase (AMP-forming), EC 6.1.1.4
   H(+) + diphosphate(3-) + AMP + Leu-tRNA(Leu) <-> L-leucine zwitterion + ATP + tRNA(Leu)  (intracellular)
   Genes: lpl1301

21. L-Threonine:tRNA(Thr) ligase (AMP-forming), EC 6.1.1.3
   H(+) + diphosphate(3-) + AMP + L-threonyl-tRNA(Thr) <-> L-threonine zwitterion + ATP + tRNA(Thr)  (intracellular)
   Genes: lpl2643

22. L-Tryptophan -tRNA(Trp) ligase (AMP-forming), EC 6.1.1.2
   H(+) + diphosphate(3-) + AMP + L-tryptophyl-tRNA(Trp) <-> ATP + tRNA(Trp) + L-tryptophan zwitterion  (intracellular)
   Genes: lpl1597

23. L-Tyrosine:tRNA(Tyr) ligase (AMP-forming), EC 6.1.1.1
   H(+) + diphosphate(3-) + AMP + L-tyrosyl-tRNA(Tyr) <-> ATP + L-tyrosine zwitterion + tRNA(Tyr)  (intracellular)
   Genes: lpl0611

24. L-proline:tRNA(Pro) ligase (AMP-forming), EC 6.1.1.15
   H(+) + diphosphate(3-) + AMP + L-prolyl-tRNA(Pro) <-> L-proline + ATP + tRNA(Pro)  (intracellular)
   Genes: lpl0731

Genes: lpl2517, lpl1875, lpl0968, lpl2208, lpl1482, lpl2638, lpl2639, lpl2008, lpl1269, lpl1270, lpl1804, lpl1805, lpl1550, lpl0551, lpl1945, lpl2795, lpl0756, lpl1763, lpl0642, lpl1741, lpl1301, lpl2643, lpl1597, lpl0611, lpl0731, lpl1699, lpl1700, lpl1701